# Fatty acid degradation - Asticcacaulis sp. DW145
KEGG pathway astd00071
Organism: Asticcacaulis sp. DW145 (Prokaryotes > Bacteria > Alphaproteobacteria > Asticcacaulis)
The steps and any description are KEGG's general ones. This genome's genes are matched to them by orthology.
Only part of this genome's gene assignments is listed here.
Class: Metabolism > Lipid metabolism

[Reactions]
- trans-Hexadec-2-enoyl-CoA <=> (S)-3-Hydroxyhexadecanoyl-CoA. (S)-3-Hydroxyhexadecanoyl-CoA <=> trans-Hexadec-2-enoyl-CoA + H2O (R04738, EC 4.2.1.17). Catalysed by 3-hydroxyacyl-CoA dehydrogenase / enoyl-CoA hydratase / 3-hydroxybutyryl-CoA epimerase: ATDW_08860.
- (S)-3-Hydroxyhexadecanoyl-CoA <=> 3-Oxopalmitoyl-CoA. (S)-3-Hydroxyhexadecanoyl-CoA + NAD+ <=> 3-Oxopalmitoyl-CoA + NADH + H+ (R04737, EC 1.1.1.35). Catalysed by 3-hydroxyacyl-CoA dehydrogenase / enoyl-CoA hydratase / 3-hydroxybutyryl-CoA epimerase: ATDW_08860.
- trans-Tetradec-2-enoyl-CoA <=> (S)-3-Hydroxytetradecanoyl-CoA. (S)-3-Hydroxytetradecanoyl-CoA <=> trans-Tetradec-2-enoyl-CoA + H2O (R04740, EC 4.2.1.17). Catalysed by 3-hydroxyacyl-CoA dehydrogenase / enoyl-CoA hydratase / 3-hydroxybutyryl-CoA epimerase: ATDW_08860.
- (S)-3-Hydroxytetradecanoyl-CoA <=> 3-Oxotetradecanoyl-CoA. (S)-3-Hydroxytetradecanoyl-CoA + NAD+ <=> 3-Oxotetradecanoyl-CoA + NADH (R04739, EC 1.1.1.35). Catalysed by 3-hydroxyacyl-CoA dehydrogenase / enoyl-CoA hydratase / 3-hydroxybutyryl-CoA epimerase: ATDW_08860.
- 2-trans-Dodecenoyl-CoA <=> (S)-3-Hydroxydodecanoyl-CoA. (S)-3-Hydroxydodecanoyl-CoA <=> 2-trans-Dodecenoyl-CoA + H2O (R04170, EC 4.2.1.17). Catalysed by 3-hydroxyacyl-CoA dehydrogenase / enoyl-CoA hydratase / 3-hydroxybutyryl-CoA epimerase: ATDW_08860.
- (S)-3-Hydroxydodecanoyl-CoA <=> 3-Oxododecanoyl-CoA. (S)-3-Hydroxydodecanoyl-CoA + NAD+ <=> 3-Oxododecanoyl-CoA + NADH + H+ (R04741, EC 1.1.1.35). Catalysed by 3-hydroxyacyl-CoA dehydrogenase / enoyl-CoA hydratase / 3-hydroxybutyryl-CoA epimerase: ATDW_08860.
- trans-Dec-2-enoyl-CoA <=> (S)-Hydroxydecanoyl-CoA. (S)-Hydroxydecanoyl-CoA <=> trans-Dec-2-enoyl-CoA + H2O (R04744, EC 4.2.1.17). Catalysed by 3-hydroxyacyl-CoA dehydrogenase / enoyl-CoA hydratase / 3-hydroxybutyryl-CoA epimerase: ATDW_08860.
- trans-Oct-2-enoyl-CoA <=> (S)-3-Hydroxyoctanoyl-CoA. (S)-3-Hydroxyoctanoyl-CoA <=> trans-Oct-2-enoyl-CoA + H2O (R04746, EC 4.2.1.17). Catalysed by 3-hydroxyacyl-CoA dehydrogenase / enoyl-CoA hydratase / 3-hydroxybutyryl-CoA epimerase: ATDW_08860.
- (S)-3-Hydroxyoctanoyl-CoA <=> 3-Oxooctanoyl-CoA. (S)-3-Hydroxyoctanoyl-CoA + NAD+ <=> 3-Oxooctanoyl-CoA + NADH + H+ (R04745, EC 1.1.1.35). Catalysed by 3-hydroxyacyl-CoA dehydrogenase / enoyl-CoA hydratase / 3-hydroxybutyryl-CoA epimerase: ATDW_08860.
- trans-Hex-2-enoyl-CoA <=> (S)-Hydroxyhexanoyl-CoA. (S)-Hydroxyhexanoyl-CoA <=> trans-Hex-2-enoyl-CoA + H2O (R04749, EC 4.2.1.17). Catalysed by 3-hydroxyacyl-CoA dehydrogenase / enoyl-CoA hydratase / 3-hydroxybutyryl-CoA epimerase: ATDW_08860.
- (S)-Hydroxyhexanoyl-CoA <=> 3-Oxohexanoyl-CoA. (S)-Hydroxyhexanoyl-CoA + NAD+ <=> 3-Oxohexanoyl-CoA + NADH + H+ (R04748, EC 1.1.1.35). Catalysed by 3-hydroxyacyl-CoA dehydrogenase / enoyl-CoA hydratase / 3-hydroxybutyryl-CoA epimerase: ATDW_08860.
- Crotonoyl-CoA <=> (S)-3-Hydroxybutanoyl-CoA. (S)-3-Hydroxybutanoyl-CoA <=> Crotonoyl-CoA + H2O (R03026, EC 4.2.1.17). Catalysed by 3-hydroxyacyl-CoA dehydrogenase / enoyl-CoA hydratase / 3-hydroxybutyryl-CoA epimerase: ATDW_08860.
- (S)-3-Hydroxybutanoyl-CoA <=> Acetoacetyl-CoA. (S)-3-Hydroxybutanoyl-CoA + NAD+ <=> Acetoacetyl-CoA + NADH + H+ (R01975, EC 1.1.1.35). Catalysed by 3-hydroxyacyl-CoA dehydrogenase / enoyl-CoA hydratase / 3-hydroxybutyryl-CoA epimerase: ATDW_08860.
- (S)-3-Hydroxybutanoyl-CoA <=> (R)-3-Hydroxybutanoyl-CoA (R03276, EC 5.1.2.3). Catalysed by 3-hydroxyacyl-CoA dehydrogenase / enoyl-CoA hydratase / 3-hydroxybutyryl-CoA epimerase: ATDW_08860.
- Acyl-carrier protein + Long-chain fatty acid <=> Long-chain acyl-[acyl-carrier protein]. ATP + Long-chain fatty acid + Acyl-carrier protein <=> AMP + Diphosphate + Long-chain acyl-[acyl-carrier protein] (R01406, EC 6.2.1.20). Catalysed by acyl-[acyl-carrier-protein]-phospholipid O-acyltransferase / long-chain-fatty-acid--[acyl-carrier-protein] ligase: ATDW_29160.
- Glutaryl-CoA => Crotonoyl-CoA. Glutaryl-CoA + FAD <=> FADH2 + Crotonoyl-CoA + CO2 (R02487, EC 1.3.8.6). Catalysed by glutaryl-CoA dehydrogenase: ATDW_19300.
- Primary alcohol <=> Aldehyde. Primary alcohol + NAD+ <=> Aldehyde + NADH + H+ (R00623, EC 1.1.1.1). Catalysed by S-(hydroxymethyl)glutathione dehydrogenase / alcohol dehydrogenase: ATDW_30850; alcohol dehydrogenase, propanol-preferring: adhP (ATDW_15890).
- Oxidized rubredoxin => Reduced rubredoxin. 2 Reduced rubredoxin + NAD+ + H+ <=> 2 Oxidized rubredoxin + NADH (R02000, EC 1.18.1.3). Catalysed by 3-phenylpropionate/trans-cinnamate dioxygenase ferredoxin reductase component: ATDW_13680.
